One subsystem of ecModel_batch (SysBioChalmers/EnzymeConstrained_humanModels), a genome-scale metabolic model of Homo sapiens: 933 reactions and 58 genes (part 4 of 6).

reaction | equation | compartment | EC | gene rule | PMID
Beta Oxidation of Fatty Acid (arm) | CoA + dihomo-gamma-linolenoyl-CoA + FAD + H2O + NAD+ -> pmet_FAOXC2031836m | mitochondria | - | ACADM or ACADS | -
Beta Oxidation of Fatty Acid (No1) | 1.4468e-05 prot_P11310 [extracellular] + pmet_FAOXC2031836m [mitochondria] -> acetyl-CoA [mitochondria] + FADH2 [mitochondria] + gamma-linolenoyl-CoA [mitochondria] + H+ [mitochondria] + NADH [mitochondria] | several | - | ACADM | -
Beta Oxidation of Fatty Acid (arm) | 5 CoA + gamma-linolenoyl-CoA + 5 H2O + 5 NAD+ + 2 O2 -> pmet_FAOXC183806m | mitochondria | - | ACADM or ACADS | -
Beta Oxidation of Fatty Acid (No1) | 1.4468e-05 prot_P11310 [extracellular] + pmet_FAOXC183806m [mitochondria] -> 5 acetyl-CoA [mitochondria] + 5 H+ [mitochondria] + 2 H2O2 [mitochondria] + 5 NADH [mitochondria] + octanoyl-CoA [mitochondria] | several | - | ACADM | -
Beta Oxidation of Fatty Acid (No2) | 6.825e-06 prot_P16219 [extracellular] + pmet_FAOXC183806m [mitochondria] -> 5 acetyl-CoA [mitochondria] + 5 H+ [mitochondria] + 2 H2O2 [mitochondria] + 5 NADH [mitochondria] + octanoyl-CoA [mitochondria] | several | - | ACADS | -
Fatty Acid Beta Oxidation (C18:3->C16:3), Mitochondrial (No1) | CoA [mitochondria] + FAD [mitochondria] + gamma-linolenoyl-CoA [mitochondria] + H2O [mitochondria] + NAD+ [mitochondria] + 6.825e-06 prot_P49748 [extracellular] + 6.825e-06 prot_P40939 [extracellular] + 6.825e-06 prot_P55084 [extracellular] -> acetyl-CoA [mitochondria] + FADH2 [mitochondria] + H+ [mitochondria] + NADH [mitochondria] + 4,7,10-Hexadecatrienoyl Coenzyme A [mitochondria] | several | - | ACADVL and HADHA and HADHB | -
Fatty Acid Beta Oxidation (C16:3->C16:4), Mitochondrial (No1) | FAD [mitochondria] + 4,7,10-Hexadecatrienoyl Coenzyme A [mitochondria] + 6.825e-06 prot_P49748 [extracellular] -> FADH2 [mitochondria] + 2,4,7,10-Hexadecatetraenoyl Coenzyme A [mitochondria] | several | - | ACADVL | -
Fatty Acid Beta Oxidation (C16:4->C16:3), Mitochondrial (No1) | H+ [mitochondria] + NADPH [mitochondria] + 2,4,7,10-Hexadecatetraenoyl Coenzyme A [mitochondria] + 2.924e-05 prot_Q16698 [extracellular] -> NADP+ [mitochondria] + 3,7,10-Hexadecatrienoyl Coenzyme A [mitochondria] | several | - | DECR1 | -
Isomerization (C16:3), Mitochondrial (No1) | 3,7,10-Hexadecatrienoyl Coenzyme A [mitochondria] + 1.0175e-05 prot_P42126 [extracellular] -> 2,7,10-Hexadecatrienoyl Coenzyme A [mitochondria] | several | - | ECI1 | -
Fatty Acid Beta Oxidation (C16:3->C14:2), Mitochondrial (No1) | CoA [mitochondria] + H2O [mitochondria] + NAD+ [mitochondria] + 2,7,10-Hexadecatrienoyl Coenzyme A [mitochondria] + 1.8769e-05 prot_P40939 [extracellular] + 1.8769e-05 prot_P55084 [extracellular] -> acetyl-CoA [mitochondria] + H+ [mitochondria] + NADH [mitochondria] + 5,8-Tetradecadienoyl Coenzyme A [mitochondria] | several | - | HADHA and HADHB | -
Fatty Acid Beta Oxidation (C14:2->C12:2), Mitochondrial (No1) | CoA [mitochondria] + FAD [mitochondria] + H2O [mitochondria] + NAD+ [mitochondria] + 5,8-Tetradecadienoyl Coenzyme A [mitochondria] + 6.825e-06 prot_P49748 [extracellular] + 6.825e-06 prot_P40939 [extracellular] + 6.825e-06 prot_P55084 [extracellular] -> acetyl-CoA [mitochondria] + FADH2 [mitochondria] + H+ [mitochondria] + NADH [mitochondria] + 3,6-Dodecadienoyl Coenzyme A [mitochondria] | several | - | ACADVL and HADHA and HADHB | -
Isomerization (C12:2), Mitochondrial (No1) | 3,6-Dodecadienoyl Coenzyme A [mitochondria] + 1.0175e-05 prot_P42126 [extracellular] -> 2,6-Dodecadienoyl Coenzyme A [mitochondria] | several | - | ECI1 | -
Fatty Acid Beta Oxidation (C12:2->C10:1), Mitochondrial (No1) | CoA [mitochondria] + H2O [mitochondria] + NAD+ [mitochondria] + 2,6-Dodecadienoyl Coenzyme A [mitochondria] + 1.5288e-07 prot_P30084 [extracellular] + 1.5288e-07 prot_Q16836 [extracellular] + 1.5288e-07 prot_P42765 [extracellular] -> 4-cis-decenoyl-CoA [mitochondria] + acetyl-CoA [mitochondria] + H+ [mitochondria] + NADH [mitochondria] | several | - | ECHS1 and HADH and ACAA2 | -
Acyl Coenzyme A Oxidase (No1) | 4-cis-decenoyl-CoA [mitochondria] + O2 [mitochondria] + 12.8601 prot_Q15067 [extracellular] -> 2-trans-4-cis-decadienoyl-CoA [mitochondria] + H2O2 [mitochondria] | several | - | ACOX1 | -
Reduction (C10:2->C10:1), Mitochondrial (No1) | 2-trans-4-cis-decadienoyl-CoA [mitochondria] + H+ [mitochondria] + NADPH [mitochondria] + 2.924e-05 prot_Q16698 [extracellular] -> NADP+ [mitochondria] + trans-3-decenoyl-CoA [mitochondria] | several | - | DECR1 | -
Beta Oxidation of Fatty Acid (No2) | 6.825e-06 prot_P16219 [extracellular] + pmet_FAOXC2031836m [mitochondria] -> acetyl-CoA [mitochondria] + FADH2 [mitochondria] + gamma-linolenoyl-CoA [mitochondria] + H+ [mitochondria] + NADH [mitochondria] | several | - | ACADS | -
Beta Oxidation Fatty Acid (arm) | (8Z,11Z,14Z,17Z)-eicosatetraenoyl-CoA + CoA + FAD + H2O + NAD+ -> pmet_FAOXC204184m | mitochondria | - | ACADM or ACADS | -
Beta Oxidation Fatty Acid (No1) | 1.4468e-05 prot_P11310 [extracellular] + pmet_FAOXC204184m [mitochondria] -> (6Z,9Z,12Z,15Z)-octadecatetraenoyl-CoA [mitochondria] + acetyl-CoA [mitochondria] + FADH2 [mitochondria] + H+ [mitochondria] + NADH [mitochondria] | several | - | ACADM | -
Beta Oxidation of Fatty Acid (arm) | (6Z,9Z,12Z,15Z)-octadecatetraenoyl-CoA + 5 CoA + FAD + 5 H2O + 5 NAD+ -> pmet_FAOXC18480m | mitochondria | - | ACADM or ACADS | -
Beta Oxidation of Fatty Acid (No1) | 1.4468e-05 prot_P11310 [extracellular] + pmet_FAOXC18480m [mitochondria] -> 5 acetyl-CoA [mitochondria] + FADH2 [mitochondria] + 5 H+ [mitochondria] + 5 NADH [mitochondria] + octanoyl-CoA [mitochondria] | several | - | ACADM | -
Beta Oxidation of Fatty Acid (No2) | 6.825e-06 prot_P16219 [extracellular] + pmet_FAOXC18480m [mitochondria] -> 5 acetyl-CoA [mitochondria] + FADH2 [mitochondria] + 5 H+ [mitochondria] + 5 NADH [mitochondria] + octanoyl-CoA [mitochondria] | several | - | ACADS | -
Fatty Acid Beta Oxidation (C18:4->C16:4), Mitochondrial (No1) | (6Z,9Z,12Z,15Z)-octadecatetraenoyl-CoA [mitochondria] + CoA [mitochondria] + FAD [mitochondria] + H2O [mitochondria] + NAD+ [mitochondria] + 6.825e-06 prot_P49748 [extracellular] + 6.825e-06 prot_P40939 [extracellular] + 6.825e-06 prot_P55084 [extracellular] -> acetyl-CoA [mitochondria] + FADH2 [mitochondria] + H+ [mitochondria] + NADH [mitochondria] + 4,7,10,13-Hexadecatetraenoyl Coenzyme A [mitochondria] | several | - | ACADVL and HADHA and HADHB | -
Fatty Acid Beta Oxidation (C16:4->C16:5), Mitochondrial (No1) | FAD [mitochondria] + 4,7,10,13-Hexadecatetraenoyl Coenzyme A [mitochondria] + 6.825e-06 prot_P49748 [extracellular] -> FADH2 [mitochondria] + 2,4,7,10,13-Hexadecapentaenoyl Coenzyme A [mitochondria] | several | - | ACADVL | -
Fatty Acid Beta Oxidation (C16:5->C16:4), Mitochondrial (No1) | H+ [mitochondria] + NADPH [mitochondria] + 2,4,7,10,13-Hexadecapentaenoyl Coenzyme A [mitochondria] + 2.924e-05 prot_Q16698 [extracellular] -> NADP+ [mitochondria] + 3,7,10,13-Hexadecatetraenoyl Coenzyme A [mitochondria] | several | - | DECR1 | -
Isomerization (C16:4), Mitochondrial (No1) | 3,7,10,13-Hexadecatetraenoyl Coenzyme A [mitochondria] + 1.0175e-05 prot_P42126 [extracellular] -> 2,7,10,13-Hexadecatetraenoyl Coenzyme A [mitochondria] | several | - | ECI1 | -
Fatty Acid Beta Oxidation (C16:4->C14:3), Mitochondrial (No1) | CoA [mitochondria] + H2O [mitochondria] + NAD+ [mitochondria] + 2,7,10,13-Hexadecatetraenoyl Coenzyme A [mitochondria] + 1.8769e-05 prot_P40939 [extracellular] + 1.8769e-05 prot_P55084 [extracellular] -> acetyl-CoA [mitochondria] + H+ [mitochondria] + NADH [mitochondria] + 5,8,11-Tetradecatrienoyl Coenzyme A [mitochondria] | several | - | HADHA and HADHB | -
Beta Oxidation Fatty Acid (No2) | 6.825e-06 prot_P16219 [extracellular] + pmet_FAOXC204184m [mitochondria] -> (6Z,9Z,12Z,15Z)-octadecatetraenoyl-CoA [mitochondria] + acetyl-CoA [mitochondria] + FADH2 [mitochondria] + H+ [mitochondria] + NADH [mitochondria] | several | - | ACADS | -
Beta Oxidation of Long Chain Fatty Acid (arm) | (7Z,10Z,13Z,16Z)-docosatetraenoyl-CoA + CoA + FAD + H2O + NAD+ -> pmet_FAOXC2242046m | mitochondria | - | ACADM or ACADS | -
Beta Oxidation of Long Chain Fatty Acid (No1) | 1.4468e-05 prot_P11310 [extracellular] + pmet_FAOXC2242046m [mitochondria] -> acetyl-CoA [mitochondria] + arachidonyl-CoA [mitochondria] + FADH2 [mitochondria] + H+ [mitochondria] + NADH [mitochondria] | several | - | ACADM | -
Beta Oxidation of Long Chain Fatty Acid (arm) | arachidonyl-CoA + 9 CoA + 5 FAD + 9 H2O + 9 NAD+ -> pmet_FAOXC204 | mitochondria | - | ACADM or ACADS | -
Beta Oxidation of Long Chain Fatty Acid (No1) | 1.4468e-05 prot_P11310 [extracellular] + pmet_FAOXC204 [mitochondria] -> 10 acetyl-CoA [mitochondria] + 5 FADH2 [mitochondria] + 9 H+ [mitochondria] + 9 NADH [mitochondria] | several | - | ACADM | -
Beta Oxidation of Long Chain Fatty Acid (No2) | 6.825e-06 prot_P16219 [extracellular] + pmet_FAOXC204 [mitochondria] -> 10 acetyl-CoA [mitochondria] + 5 FADH2 [mitochondria] + 9 H+ [mitochondria] + 9 NADH [mitochondria] | several | - | ACADS | -
Beta Oxidation of Long Chain Fatty Acid (No2) | 6.825e-06 prot_P16219 [extracellular] + pmet_FAOXC2242046m [mitochondria] -> acetyl-CoA [mitochondria] + arachidonyl-CoA [mitochondria] + FADH2 [mitochondria] + H+ [mitochondria] + NADH [mitochondria] | several | - | ACADS | -
Beta Oxidation of Long Chain Fatty Acid (arm) | (4Z,7Z,10Z,13Z,16Z)-docosapentaenoyl-CoA + CoA + H2O + NAD+ + O2 -> pmet_FAOXC2252053m | mitochondria | - | ACADM or ACADS | -
Beta Oxidation of Long Chain Fatty Acid (No1) | 1.4468e-05 prot_P11310 [extracellular] + pmet_FAOXC2252053m [mitochondria] -> (5Z,8Z,11Z,14Z,17Z)-eicosapentaenoyl-CoA [mitochondria] + acetyl-CoA [mitochondria] + H+ [mitochondria] + H2O2 [mitochondria] + NADH [mitochondria] | several | - | ACADM | -
Beta Oxidation of Fatty Acid (arm) | (5Z,8Z,11Z,14Z,17Z)-eicosapentaenoyl-CoA + CoA + H2O + NAD+ -> pmet_FAOXC2051843m | mitochondria | - | ACADM or ACADS | -
Beta Oxidation of Fatty Acid (No1) | 1.4468e-05 prot_P11310 [extracellular] + pmet_FAOXC2051843m [mitochondria] -> (6Z,9Z,12Z,15Z)-octadecatetraenoyl-CoA [mitochondria] + acetyl-CoA [mitochondria] + H+ [mitochondria] + NADH [mitochondria] | several | - | ACADM | -
Beta Oxidation of Fatty Acid (No2) | 6.825e-06 prot_P16219 [extracellular] + pmet_FAOXC2051843m [mitochondria] -> (6Z,9Z,12Z,15Z)-octadecatetraenoyl-CoA [mitochondria] + acetyl-CoA [mitochondria] + H+ [mitochondria] + NADH [mitochondria] | several | - | ACADS | -
Beta Oxidation of Long Chain Fatty Acid (No2) | 6.825e-06 prot_P16219 [extracellular] + pmet_FAOXC2252053m [mitochondria] -> (5Z,8Z,11Z,14Z,17Z)-eicosapentaenoyl-CoA [mitochondria] + acetyl-CoA [mitochondria] + H+ [mitochondria] + H2O2 [mitochondria] + NADH [mitochondria] | several | - | ACADS | -
Beta Oxidation of Long Chain Fatty Acid (arm) | (4Z,7Z,10Z,13Z,16Z,19Z)-docosahexaenoyl-CoA + CoA + H2O + NAD+ -> pmet_FAOXC226205m | mitochondria | - | ACADM or ACADS | -
Beta Oxidation of Long Chain Fatty Acid (No1) | 1.4468e-05 prot_P11310 [extracellular] + pmet_FAOXC226205m [mitochondria] -> (5Z,8Z,11Z,14Z,17Z)-eicosapentaenoyl-CoA [mitochondria] + acetyl-CoA [mitochondria] + H+ [mitochondria] + NADH [mitochondria] | several | - | ACADM | -
Beta Oxidation of Long Chain Fatty Acid (No2) | 6.825e-06 prot_P16219 [extracellular] + pmet_FAOXC226205m [mitochondria] -> (5Z,8Z,11Z,14Z,17Z)-eicosapentaenoyl-CoA [mitochondria] + acetyl-CoA [mitochondria] + H+ [mitochondria] + NADH [mitochondria] | several | - | ACADS | -
Beta Oxidation of Long Chain Fatty Acid (arm) | (15Z)-tetracosenoyl-CoA + 3 CoA + 3 H2O + 3 NAD+ + 3 O2 -> pmet_FAOXC241181x | peroxisome | - | (ACAA1 and HSD17B4 and ACOX1) or (ACAA1 and EHHADH and ACOX1) | -
Beta Oxidation of Long Chain Fatty Acid (No1) | 1.4172e-06 prot_Q15067 [extracellular] + 1.4172e-06 prot_P09110 [extracellular] + 1.4172e-06 prot_P51659 [extracellular] + pmet_FAOXC241181x [peroxisome] -> 3 acetyl-CoA [peroxisome] + 3 H+ [peroxisome] + 3 H2O2 [peroxisome] + 3 NADH [peroxisome] + oleoyl-CoA [peroxisome] | several | - | ACAA1 and HSD17B4 and ACOX1 | -
Beta Oxidation of Long Chain Fatty Acid (No2) | 4.5863e-07 prot_Q08426 [extracellular] + 4.5863e-07 prot_Q15067 [extracellular] + 4.5863e-07 prot_P09110 [extracellular] + pmet_FAOXC241181x [peroxisome] -> 3 acetyl-CoA [peroxisome] + 3 H+ [peroxisome] + 3 H2O2 [peroxisome] + 3 NADH [peroxisome] + oleoyl-CoA [peroxisome] | several | - | ACAA1 and EHHADH and ACOX1 | -
Beta Oxidation of Long Chain Fatty Acid (arm) | (9Z,12Z,15Z,18Z)-tetracosatetraenoyl-CoA + CoA + H2O + NAD+ + O2 -> pmet_FAOXC2442246x | peroxisome | - | (ACAA1 and HSD17B4 and ACOX1) or (ACAA1 and EHHADH and ACOX1) | -
Beta Oxidation of Long Chain Fatty Acid (No1) | 1.4172e-06 prot_Q15067 [extracellular] + 1.4172e-06 prot_P09110 [extracellular] + 1.4172e-06 prot_P51659 [extracellular] + pmet_FAOXC2442246x [peroxisome] -> acetyl-CoA [peroxisome] + H+ [peroxisome] + H2O2 [peroxisome] + NADH [peroxisome] + (7Z,10Z,13Z,16Z)-docosatetraenoyl-CoA [peroxisome] | several | - | ACAA1 and HSD17B4 and ACOX1 | -
Beta Oxidation of Long Chain Fatty Acid (No2) | 1.5288e-07 prot_Q08426 [extracellular] + 1.5288e-07 prot_Q15067 [extracellular] + 1.5288e-07 prot_P09110 [extracellular] + pmet_FAOXC2442246x [peroxisome] -> acetyl-CoA [peroxisome] + H+ [peroxisome] + H2O2 [peroxisome] + NADH [peroxisome] + (7Z,10Z,13Z,16Z)-docosatetraenoyl-CoA [peroxisome] | several | - | ACAA1 and EHHADH and ACOX1 | -
Beta Oxidation of Long Chain Fatty Acid (arm) | (9Z,12Z,15Z,18Z,21Z)-tetracosapentaenoyl-CoA + CoA + H2O + NAD+ + O2 -> pmet_FAOXC2452253x | peroxisome | - | (ACAA1 and HSD17B4 and ACOX1) or (ACAA1 and EHHADH and ACOX1) | -
Beta Oxidation of Long Chain Fatty Acid (No1) | 1.4172e-06 prot_Q15067 [extracellular] + 1.4172e-06 prot_P09110 [extracellular] + 1.4172e-06 prot_P51659 [extracellular] + pmet_FAOXC2452253x [peroxisome] -> acetyl-CoA [peroxisome] + H+ [peroxisome] + H2O2 [peroxisome] + NADH [peroxisome] + (7Z,10Z,13Z,16Z,19Z)-docosapentaenoyl-CoA [peroxisome] | several | - | ACAA1 and HSD17B4 and ACOX1 | -
Beta Oxidation of Long Chain Fatty Acid (No2) | 1.5288e-07 prot_Q08426 [extracellular] + 1.5288e-07 prot_Q15067 [extracellular] + 1.5288e-07 prot_P09110 [extracellular] + pmet_FAOXC2452253x [peroxisome] -> acetyl-CoA [peroxisome] + H+ [peroxisome] + H2O2 [peroxisome] + NADH [peroxisome] + (7Z,10Z,13Z,16Z,19Z)-docosapentaenoyl-CoA [peroxisome] | several | - | ACAA1 and EHHADH and ACOX1 | -
Beta Oxidation of Long Chain Fatty Acid (arm) | (6Z,9Z,12Z,15Z,18Z)-tetracosapentaenoyl-CoA + CoA + H2O + NAD+ + O2 -> pmet_FAOXC2452256x | peroxisome | - | (ACAA1 and HSD17B4 and ACOX1) or (ACAA1 and EHHADH and ACOX1) | -
Beta Oxidation of Long Chain Fatty Acid (No1) | 1.4172e-06 prot_Q15067 [extracellular] + 1.4172e-06 prot_P09110 [extracellular] + 1.4172e-06 prot_P51659 [extracellular] + pmet_FAOXC2452256x [peroxisome] -> (4Z,7Z,10Z,13Z,16Z)-docosapentaenoyl-CoA [peroxisome] + acetyl-CoA [peroxisome] + H+ [peroxisome] + H2O2 [peroxisome] + NADH [peroxisome] | several | - | ACAA1 and HSD17B4 and ACOX1 | -
Beta Oxidation of Long Chain Fatty Acid (arm) | (4Z,7Z,10Z,13Z,16Z)-docosapentaenoyl-CoA + CoA + H2O + NAD+ + O2 -> pmet_FAOXC2252053x | peroxisome | - | (ACAA1 and HSD17B4 and ACOX1) or (ACAA1 and EHHADH and ACOX1) | -
Beta Oxidation of Long Chain Fatty Acid (No1) | 1.4172e-06 prot_Q15067 [extracellular] + 1.4172e-06 prot_P09110 [extracellular] + 1.4172e-06 prot_P51659 [extracellular] + pmet_FAOXC2252053x [peroxisome] -> acetyl-CoA [peroxisome] + H+ [peroxisome] + H2O2 [peroxisome] + NADH [peroxisome] + (5Z,8Z,11Z,14Z,17Z)-eicosapentaenoyl-CoA [peroxisome] | several | - | ACAA1 and HSD17B4 and ACOX1 | -
Beta Oxidation of Long Chain Fatty Acid (arm) | CoA + H2O + NAD+ + (5Z,8Z,11Z,14Z,17Z)-eicosapentaenoyl-CoA -> pmet_FAOXC2051843x | peroxisome | - | (ACAA1 and EHHADH and ACOX1) or (ACAA1 and HSD17B4 and ACOX1) | -
Beta Oxidation of Long Chain Fatty Acid (No1) | 1.5288e-07 prot_Q08426 [extracellular] + 1.5288e-07 prot_Q15067 [extracellular] + 1.5288e-07 prot_P09110 [extracellular] + pmet_FAOXC2051843x [peroxisome] -> acetyl-CoA [peroxisome] + H+ [peroxisome] + NADH [peroxisome] + (6Z,9Z,12Z,15Z)-octadecatetraenoyl-CoA [peroxisome] | several | - | ACAA1 and EHHADH and ACOX1 | -
Beta Oxidation of Long Chain Fatty Acid (arm) | 5 CoA + 5 H2O + 5 NAD+ + O2 + (6Z,9Z,12Z,15Z)-octadecatetraenoyl-CoA -> pmet_FAOXC18480x | peroxisome | - | (ACAA1 and HSD17B4 and ACOX1) or (ACAA1 and EHHADH and ACOX1) | -
Beta Oxidation of Long Chain Fatty Acid (No1) | 1.4172e-06 prot_Q15067 [extracellular] + 1.4172e-06 prot_P09110 [extracellular] + 1.4172e-06 prot_P51659 [extracellular] + pmet_FAOXC18480x [peroxisome] -> 5 acetyl-CoA [peroxisome] + 5 H+ [peroxisome] + H2O2 [peroxisome] + 5 NADH [peroxisome] + octanoyl-CoA [peroxisome] | several | - | ACAA1 and HSD17B4 and ACOX1 | -
Beta Oxidation of Long Chain Fatty Acid (No2) | 7.6439e-07 prot_Q08426 [extracellular] + 7.6439e-07 prot_Q15067 [extracellular] + 7.6439e-07 prot_P09110 [extracellular] + pmet_FAOXC18480x [peroxisome] -> 5 acetyl-CoA [peroxisome] + 5 H+ [peroxisome] + H2O2 [peroxisome] + 5 NADH [peroxisome] + octanoyl-CoA [peroxisome] | several | - | ACAA1 and EHHADH and ACOX1 | -
Fatty Acid Beta Oxidation (C18:4->C16:4), Peroxisomal (No1) | CoA [peroxisome] + H2O [peroxisome] + NAD+ [peroxisome] + O2 [peroxisome] + (6Z,9Z,12Z,15Z)-octadecatetraenoyl-CoA [peroxisome] + 1.5288e-07 prot_Q08426 [extracellular] + 1.5288e-07 prot_Q15067 [extracellular] + 1.5288e-07 prot_P09110 [extracellular] + 1.5288e-07 prot_P51659 [extracellular] -> acetyl-CoA [peroxisome] + H+ [peroxisome] + H2O2 [peroxisome] + NADH [peroxisome] + 4,7,10,13-Hexadecatetraenoyl Coenzyme A [peroxisome] | several | - | ACAA1 and EHHADH and HSD17B4 and ACOX1 | -
Fatty Acid Beta Oxidation (C16:4->C16:5), Peroxisomal (No1) | O2 [peroxisome] + 4,7,10,13-Hexadecatetraenoyl Coenzyme A [peroxisome] + 12.8601 prot_Q15067 [extracellular] -> H2O2 [peroxisome] + 2,4,7,10,13-Hexadecapentaenoyl Coenzyme A [peroxisome] | several | - | ACOX1 | -
Fatty Acid Beta Oxidation (C16:5->C16:4), Peroxisomal (No1) | H+ [peroxisome] + NADPH [peroxisome] + 2,4,7,10,13-Hexadecapentaenoyl Coenzyme A [peroxisome] + 2.924e-05 prot_Q9NUI1 [extracellular] -> NADP+ [peroxisome] + 3,7,10,13-Hexadecatetraenoyl Coenzyme A [peroxisome] | several | - | DECR2 | -
Isomerization (C16:4), Peroxisomal (arm) | 3,7,10,13-Hexadecatetraenoyl Coenzyme A -> pmet_FAOXC164x | peroxisome | - | EHHADH or ECI2 | -
Isomerization (C16:4), Peroxisomal (No1) | 1.5288e-07 prot_Q08426 [extracellular] + pmet_FAOXC164x [peroxisome] -> 2,7,10,13-Hexadecatetraenoyl Coenzyme A [peroxisome] | several | - | EHHADH | -
Fatty Acid Beta Oxidation (C16:4->C14:3), Peroxisomal (No1) | CoA [peroxisome] + H2O [peroxisome] + NAD+ [peroxisome] + 2,7,10,13-Hexadecatetraenoyl Coenzyme A [peroxisome] + 1.5288e-07 prot_Q08426 [extracellular] + 1.5288e-07 prot_P09110 [extracellular] + 1.5288e-07 prot_P51659 [extracellular] -> acetyl-CoA [peroxisome] + H+ [peroxisome] + NADH [peroxisome] + 5,8,11-Tetradecatrienoyl Coenzyme A [peroxisome] | several | - | ACAA1 and EHHADH and HSD17B4 | -
Fatty Acid Beta Oxidation (C14:3->C12:3), Peroxisomal (No1) | CoA [peroxisome] + H2O [peroxisome] + NAD+ [peroxisome] + O2 [peroxisome] + 5,8,11-Tetradecatrienoyl Coenzyme A [peroxisome] + 1.5288e-07 prot_Q08426 [extracellular] + 1.5288e-07 prot_Q15067 [extracellular] + 1.5288e-07 prot_P09110 [extracellular] + 1.5288e-07 prot_P51659 [extracellular] -> acetyl-CoA [peroxisome] + H+ [peroxisome] + H2O2 [peroxisome] + NADH [peroxisome] + 3,6,9-Dodecatrienoyl Coenzyme A [peroxisome] | several | - | ACAA1 and EHHADH and HSD17B4 and ACOX1 | -
Isomerization (C12:3), Peroxisomal (arm) | 3,6,9-Dodecatrienoyl Coenzyme A -> pmet_FAOXC123x | peroxisome | - | EHHADH or ECI2 | -
Isomerization (C12:3), Peroxisomal (No1) | 1.5288e-07 prot_Q08426 [extracellular] + pmet_FAOXC123x [peroxisome] -> 2,6,9-Dodecatrienoyl Coenzyme A [peroxisome] | several | - | EHHADH | -
Fatty Acid Beta Oxidation (C12:3->C10:2), Peroxisomal (No1) | CoA [peroxisome] + H2O [peroxisome] + NAD+ [peroxisome] + 2,6,9-Dodecatrienoyl Coenzyme A [peroxisome] + 1.5288e-07 prot_Q08426 [extracellular] + 1.5288e-07 prot_P09110 [extracellular] + 1.5288e-07 prot_P51659 [extracellular] -> acetyl-CoA [peroxisome] + H+ [peroxisome] + NADH [peroxisome] + 4,7-Decadienoyl Coenzyme A [peroxisome] | several | - | ACAA1 and EHHADH and HSD17B4 | -
Fatty Acid Beta Oxidation (C10:2->C10:3), Peroxisomal (No1) | O2 [peroxisome] + 4,7-Decadienoyl Coenzyme A [peroxisome] + 12.8601 prot_Q15067 [extracellular] -> H2O2 [peroxisome] + 2,4,7-Decatrienoyl Coenzyme A [peroxisome] | several | - | ACOX1 | -
Fatty Acid Beta Oxidation (C10:3->C10:2), Peroxisomal (No1) | H+ [peroxisome] + NADPH [peroxisome] + 2,4,7-Decatrienoyl Coenzyme A [peroxisome] + 2.924e-05 prot_Q9NUI1 [extracellular] -> NADP+ [peroxisome] + 3,7-Decadienoyl Coenzyme A [peroxisome] | several | - | DECR2 | -
Isomerization (C10:2), Peroxisomal (arm) | 3,7-Decadienoyl Coenzyme A -> pmet_FAOXC102x | peroxisome | - | EHHADH or ECI2 | -
Isomerization (C10:2), Peroxisomal (No1) | 1.5288e-07 prot_Q08426 [extracellular] + pmet_FAOXC102x [peroxisome] -> 2,7-Decadienoyl Coenzyme A [peroxisome] | several | - | EHHADH | -
Fatty Acid Beta Oxidation (C10:2->C8:1), Peroxisomal (No1) | CoA [peroxisome] + H2O [peroxisome] + NAD+ [peroxisome] + 2,7-Decadienoyl Coenzyme A [peroxisome] + 1.5288e-07 prot_Q08426 [extracellular] + 1.5288e-07 prot_P09110 [extracellular] + 1.5288e-07 prot_P51659 [extracellular] -> acetyl-CoA [peroxisome] + H+ [peroxisome] + NADH [peroxisome] + 5-Octenoyl Coenzyme A [peroxisome] | several | - | ACAA1 and EHHADH and HSD17B4 | -
Fatty Acid Beta Oxidation (C8:1->C6:1), Peroxisomal (No1) | CoA [peroxisome] + H2O [peroxisome] + NAD+ [peroxisome] + O2 [peroxisome] + 5-Octenoyl Coenzyme A [peroxisome] + 1.5288e-07 prot_Q08426 [extracellular] + 1.5288e-07 prot_Q15067 [extracellular] + 1.5288e-07 prot_P09110 [extracellular] + 1.5288e-07 prot_P51659 [extracellular] -> acetyl-CoA [peroxisome] + H+ [peroxisome] + H2O2 [peroxisome] + NADH [peroxisome] + 3-Hexenoyl Coenzyme A [peroxisome] | several | - | ACAA1 and EHHADH and HSD17B4 and ACOX1 | -
Isomerization (C6:1), Peroxisomal (arm) | 3-Hexenoyl Coenzyme A -> pmet_FAOXC61x | peroxisome | - | EHHADH or ECI2 | -
Isomerization (C6:1), Peroxisomal (No1) | 1.5288e-07 prot_Q08426 [extracellular] + pmet_FAOXC61x [peroxisome] -> (2E)-hexenoyl-CoA [peroxisome] | several | - | EHHADH | -
Fatty Acid Beta Oxidation (C6:1->C4:0), Peroxisomal (No1) | (2E)-hexenoyl-CoA [peroxisome] + CoA [peroxisome] + H2O [peroxisome] + NAD+ [peroxisome] + 1.5288e-07 prot_Q08426 [extracellular] + 1.5288e-07 prot_P09110 [extracellular] + 1.5288e-07 prot_P51659 [extracellular] -> acetyl-CoA [peroxisome] + butyryl-CoA [peroxisome] + H+ [peroxisome] + NADH [peroxisome] | several | - | ACAA1 and EHHADH and HSD17B4 | -
Isomerization (C6:1), Peroxisomal (No2) | 1.0175e-05 prot_O75521 [extracellular] + pmet_FAOXC61x [peroxisome] -> (2E)-hexenoyl-CoA [peroxisome] | several | - | ECI2 | -
Isomerization (C10:2), Peroxisomal (No2) | 1.0175e-05 prot_O75521 [extracellular] + pmet_FAOXC102x [peroxisome] -> 2,7-Decadienoyl Coenzyme A [peroxisome] | several | - | ECI2 | -
Isomerization (C12:3), Peroxisomal (No2) | 1.0175e-05 prot_O75521 [extracellular] + pmet_FAOXC123x [peroxisome] -> 2,6,9-Dodecatrienoyl Coenzyme A [peroxisome] | several | - | ECI2 | -
Isomerization (C16:4), Peroxisomal (No2) | 1.0175e-05 prot_O75521 [extracellular] + pmet_FAOXC164x [peroxisome] -> 2,7,10,13-Hexadecatetraenoyl Coenzyme A [peroxisome] | several | - | ECI2 | -
Beta Oxidation of Long Chain Fatty Acid (No2) | 1.4172e-06 prot_Q15067 [extracellular] + 1.4172e-06 prot_P09110 [extracellular] + 1.4172e-06 prot_P51659 [extracellular] + pmet_FAOXC2051843x [peroxisome] -> acetyl-CoA [peroxisome] + H+ [peroxisome] + NADH [peroxisome] + (6Z,9Z,12Z,15Z)-octadecatetraenoyl-CoA [peroxisome] | several | - | ACAA1 and HSD17B4 and ACOX1 | -
Beta Oxidation of Long Chain Fatty Acid (No2) | 1.5288e-07 prot_Q08426 [extracellular] + 1.5288e-07 prot_Q15067 [extracellular] + 1.5288e-07 prot_P09110 [extracellular] + pmet_FAOXC2252053x [peroxisome] -> acetyl-CoA [peroxisome] + H+ [peroxisome] + H2O2 [peroxisome] + NADH [peroxisome] + (5Z,8Z,11Z,14Z,17Z)-eicosapentaenoyl-CoA [peroxisome] | several | - | ACAA1 and EHHADH and ACOX1 | -
Fatty Acid Beta Oxidation (C22:5->C22:6), Peroxisomal (No1) | (4Z,7Z,10Z,13Z,16Z)-docosapentaenoyl-CoA [peroxisome] + O2 [peroxisome] + 12.8601 prot_Q15067 [extracellular] -> H2O2 [peroxisome] + 2,4,7,10,13,16-Docosahexenoyl Coenzyme A [peroxisome] | several | - | ACOX1 | -
Fatty Acid Beta Oxidation (C22:6->C22:5), Peroxisomal (No1) | H+ [peroxisome] + NADPH [peroxisome] + 2,4,7,10,13,16-Docosahexenoyl Coenzyme A [peroxisome] + 2.924e-05 prot_Q9NUI1 [extracellular] -> NADP+ [peroxisome] + 3,7,10,13,16-Docosapentenoyl Coenzyme A [peroxisome] | several | - | DECR2 | -
Isomerization (C22:5), Peroxisomal (arm) | 3,7,10,13,16-Docosapentenoyl Coenzyme A -> pmet_FAOXC225x | peroxisome | - | EHHADH or ECI2 | -
Isomerization (C22:5), Peroxisomal (No1) | 1.5288e-07 prot_Q08426 [extracellular] + pmet_FAOXC225x [peroxisome] -> 2,7,10,13,16-Docosapentenoyl Coenzyme A [peroxisome] | several | - | EHHADH | -
Fatty Acid Beta Oxidation (C22:5->C20:4), Peroxisomal (No1) | CoA [peroxisome] + H2O [peroxisome] + NAD+ [peroxisome] + 2,7,10,13,16-Docosapentenoyl Coenzyme A [peroxisome] + 1.5288e-07 prot_Q08426 [extracellular] + 1.5288e-07 prot_P09110 [extracellular] + 1.5288e-07 prot_P51659 [extracellular] -> acetyl-CoA [peroxisome] + H+ [peroxisome] + NADH [peroxisome] + 5,8,11,14-Eicosatetraenoyl Coenzyme A [peroxisome] | several | - | ACAA1 and EHHADH and HSD17B4 | -
Fatty Acid Beta Oxidation (C20:4->C20:5), Peroxisomal (No1) | O2 [peroxisome] + 5,8,11,14-Eicosatetraenoyl Coenzyme A [peroxisome] + 12.8601 prot_Q15067 [extracellular] -> H2O2 [peroxisome] + 2,5,8,11,14-Eicosapentaenoyl Coenzyme A [peroxisome] | several | - | ACOX1 | -
Fatty Acid Beta Oxidation (C20:5->C18:4), Peroxisomal (No1) | CoA [peroxisome] + H2O [peroxisome] + NAD+ [peroxisome] + 2,5,8,11,14-Eicosapentaenoyl Coenzyme A [peroxisome] + 1.5288e-07 prot_Q08426 [extracellular] + 1.5288e-07 prot_P09110 [extracellular] + 1.5288e-07 prot_P51659 [extracellular] -> acetyl-CoA [peroxisome] + H+ [peroxisome] + NADH [peroxisome] + 3,6,9,12-Octadecatetraenoyl Coenzyme A [peroxisome] | several | - | ACAA1 and EHHADH and HSD17B4 | -
Isomerization (C18:4), Peroxisomal (arm) | 3,6,9,12-Octadecatetraenoyl Coenzyme A -> pmet_FAOXC184x | peroxisome | - | EHHADH or ECI2 | -
Isomerization (C18:4), Peroxisomal (No1) | 1.5288e-07 prot_Q08426 [extracellular] + pmet_FAOXC184x [peroxisome] -> 2,6,9,12-Octadecatetraenoyl Coenzyme A [peroxisome] | several | - | EHHADH | -
Fatty Acid Beta Oxidation (C18:4->C16:3), Peroxisomal (No1) | CoA [peroxisome] + H2O [peroxisome] + NAD+ [peroxisome] + 2,6,9,12-Octadecatetraenoyl Coenzyme A [peroxisome] + 1.5288e-07 prot_Q08426 [extracellular] + 1.5288e-07 prot_P09110 [extracellular] + 1.5288e-07 prot_P51659 [extracellular] -> acetyl-CoA [peroxisome] + H+ [peroxisome] + NADH [peroxisome] + 4,7,10-Hexadecatrienoyl Coenzyme A [peroxisome] | several | - | ACAA1 and EHHADH and HSD17B4 | -
Fatty Acid Beta Oxidation (C16:3->C16:4), Peroxisomal (No1) | O2 [peroxisome] + 4,7,10-Hexadecatrienoyl Coenzyme A [peroxisome] + 12.8601 prot_Q15067 [extracellular] -> H2O2 [peroxisome] + 2,4,7,10-Hexadecatetraenoyl Coenzyme A [peroxisome] | several | - | ACOX1 | -
Fatty Acid Beta Oxidation (C16:4->C16:3), Peroxisomal (No1) | H+ [peroxisome] + NADPH [peroxisome] + 2,4,7,10-Hexadecatetraenoyl Coenzyme A [peroxisome] + 2.924e-05 prot_Q9NUI1 [extracellular] -> NADP+ [peroxisome] + 3,7,10-Hexadecatrienoyl Coenzyme A [peroxisome] | several | - | DECR2 | -
Isomerization (C16:3), Peroxisomal (arm) | 3,7,10-Hexadecatrienoyl Coenzyme A -> pmet_FAOXC163x | peroxisome | - | EHHADH or ECI2 | -
Isomerization (C16:3), Peroxisomal (No1) | 1.5288e-07 prot_Q08426 [extracellular] + pmet_FAOXC163x [peroxisome] -> 2,7,10-Hexadecatrienoyl Coenzyme A [peroxisome] | several | - | EHHADH | -
Fatty Acid Beta Oxidation (C16:3->C14:2), Peroxisomal (No1) | CoA [peroxisome] + H2O [peroxisome] + NAD+ [peroxisome] + 2,7,10-Hexadecatrienoyl Coenzyme A [peroxisome] + 1.5288e-07 prot_Q08426 [extracellular] + 1.5288e-07 prot_P09110 [extracellular] + 1.5288e-07 prot_P51659 [extracellular] -> acetyl-CoA [peroxisome] + H+ [peroxisome] + NADH [peroxisome] + 5,8-Tetradecadienoyl Coenzyme A [peroxisome] | several | - | ACAA1 and EHHADH and HSD17B4 | -
Fatty Acid Beta Oxidation (C14:2->C12:2), Peroxisomal (No1) | CoA [peroxisome] + H2O [peroxisome] + NAD+ [peroxisome] + O2 [peroxisome] + 5,8-Tetradecadienoyl Coenzyme A [peroxisome] + 1.5288e-07 prot_Q08426 [extracellular] + 1.5288e-07 prot_Q15067 [extracellular] + 1.5288e-07 prot_P09110 [extracellular] + 1.5288e-07 prot_P51659 [extracellular] -> acetyl-CoA [peroxisome] + H+ [peroxisome] + H2O2 [peroxisome] + NADH [peroxisome] + 3,6-Dodecadienoyl Coenzyme A [peroxisome] | several | - | ACAA1 and EHHADH and HSD17B4 and ACOX1 | -
Isomerization (C12:2), Peroxisomal (arm) | 3,6-Dodecadienoyl Coenzyme A -> pmet_FAOXC122x | peroxisome | - | EHHADH or ECI2 | -
Isomerization (C12:2), Peroxisomal (No1) | 1.5288e-07 prot_Q08426 [extracellular] + pmet_FAOXC122x [peroxisome] -> 2,6-Dodecadienoyl Coenzyme A [peroxisome] | several | - | EHHADH | -
Fatty Acid Beta Oxidation (C12:2->C10:1), Peroxisomal (No1) | CoA [peroxisome] + H2O [peroxisome] + NAD+ [peroxisome] + 2,6-Dodecadienoyl Coenzyme A [peroxisome] + 1.5288e-07 prot_Q08426 [extracellular] + 1.5288e-07 prot_P09110 [extracellular] + 1.5288e-07 prot_P51659 [extracellular] -> 4-cis-decenoyl-CoA [peroxisome] + acetyl-CoA [peroxisome] + H+ [peroxisome] + NADH [peroxisome] | several | - | ACAA1 and EHHADH and HSD17B4 | -
RE1519X (arm) | 4-cis-decenoyl-CoA + FAD -> pmet_RE1519X | peroxisome | - | ACOX3 or ACOX1 | -
RE1519X (No1) | 12.8601 prot_O15254 [extracellular] + pmet_RE1519X [peroxisome] -> 2-trans-4-cis-decadienoyl-CoA [peroxisome] + FADH2 [peroxisome] | several | - | ACOX3 | -
Fatty Acid Beta Oxidation (C10:2->C10:1), Peroxisomal (No1) | 2-trans-4-cis-decadienoyl-CoA [peroxisome] + H+ [peroxisome] + NADPH [peroxisome] + 2.924e-05 prot_Q9NUI1 [extracellular] -> NADP+ [peroxisome] + trans-3-decenoyl-CoA [peroxisome] | several | - | DECR2 | -
RE1519X (No2) | 12.8601 prot_Q15067 [extracellular] + pmet_RE1519X [peroxisome] -> 2-trans-4-cis-decadienoyl-CoA [peroxisome] + FADH2 [peroxisome] | several | - | ACOX1 | -
Fatty Acid Beta Oxidation (C10:1->C10:2), Peroxisomal (No1) | 4-cis-decenoyl-CoA [peroxisome] + O2 [peroxisome] + 12.8601 prot_Q15067 [extracellular] -> 2-trans-4-cis-decadienoyl-CoA [peroxisome] + H2O2 [peroxisome] | several | - | ACOX1 | -
Isomerization (C12:2), Peroxisomal (No2) | 1.0175e-05 prot_O75521 [extracellular] + pmet_FAOXC122x [peroxisome] -> 2,6-Dodecadienoyl Coenzyme A [peroxisome] | several | - | ECI2 | -
Isomerization (C16:3), Peroxisomal (No2) | 1.0175e-05 prot_O75521 [extracellular] + pmet_FAOXC163x [peroxisome] -> 2,7,10-Hexadecatrienoyl Coenzyme A [peroxisome] | several | - | ECI2 | -
Isomerization (C18:4), Peroxisomal (No2) | 1.0175e-05 prot_O75521 [extracellular] + pmet_FAOXC184x [peroxisome] -> 2,6,9,12-Octadecatetraenoyl Coenzyme A [peroxisome] | several | - | ECI2 | -
Isomerization (C22:5), Peroxisomal (No2) | 1.0175e-05 prot_O75521 [extracellular] + pmet_FAOXC225x [peroxisome] -> 2,7,10,13,16-Docosapentenoyl Coenzyme A [peroxisome] | several | - | ECI2 | -
Beta Oxidation of Long Chain Fatty Acid (No2) | 1.5288e-07 prot_Q08426 [extracellular] + 1.5288e-07 prot_Q15067 [extracellular] + 1.5288e-07 prot_P09110 [extracellular] + pmet_FAOXC2452256x [peroxisome] -> (4Z,7Z,10Z,13Z,16Z)-docosapentaenoyl-CoA [peroxisome] + acetyl-CoA [peroxisome] + H+ [peroxisome] + H2O2 [peroxisome] + NADH [peroxisome] | several | - | ACAA1 and EHHADH and ACOX1 | -
Beta Oxidation of Long Chain Fatty Acid (arm) | (6Z,9Z,12Z,15Z,18Z,21Z)-tetracosahexaenoyl-CoA + CoA + H2O + NAD+ + O2 -> pmet_FAOXC246226x | peroxisome | - | (ACAA1 and HSD17B4 and ACOX1) or (ACAA1 and EHHADH and ACOX1) | -
Beta Oxidation of Long Chain Fatty Acid (No1) | 1.4172e-06 prot_Q15067 [extracellular] + 1.4172e-06 prot_P09110 [extracellular] + 1.4172e-06 prot_P51659 [extracellular] + pmet_FAOXC246226x [peroxisome] -> (4Z,7Z,10Z,13Z,16Z,19Z)-docosahexaenoyl-CoA [peroxisome] + acetyl-CoA [peroxisome] + H+ [peroxisome] + H2O2 [peroxisome] + NADH [peroxisome] | several | - | ACAA1 and HSD17B4 and ACOX1 | -
Beta Oxidation of Long Chain Fatty Acid (arm) | (4Z,7Z,10Z,13Z,16Z,19Z)-docosahexaenoyl-CoA + CoA + H2O + NAD+ -> pmet_FAOXC226205x | peroxisome | - | (ACAA1 and HSD17B4 and ACOX1) or (ACAA1 and EHHADH and ACOX1) | -
Beta Oxidation of Long Chain Fatty Acid (No1) | 1.4172e-06 prot_Q15067 [extracellular] + 1.4172e-06 prot_P09110 [extracellular] + 1.4172e-06 prot_P51659 [extracellular] + pmet_FAOXC226205x [peroxisome] -> acetyl-CoA [peroxisome] + H+ [peroxisome] + NADH [peroxisome] + (5Z,8Z,11Z,14Z,17Z)-eicosapentaenoyl-CoA [peroxisome] | several | - | ACAA1 and HSD17B4 and ACOX1 | -
Beta Oxidation of Long Chain Fatty Acid (No2) | 1.5288e-07 prot_Q08426 [extracellular] + 1.5288e-07 prot_Q15067 [extracellular] + 1.5288e-07 prot_P09110 [extracellular] + pmet_FAOXC226205x [peroxisome] -> acetyl-CoA [peroxisome] + H+ [peroxisome] + NADH [peroxisome] + (5Z,8Z,11Z,14Z,17Z)-eicosapentaenoyl-CoA [peroxisome] | several | - | ACAA1 and EHHADH and ACOX1 | -
Beta Oxidation of Long Chain Fatty Acid (No2) | 1.5288e-07 prot_Q08426 [extracellular] + 1.5288e-07 prot_Q15067 [extracellular] + 1.5288e-07 prot_P09110 [extracellular] + pmet_FAOXC246226x [peroxisome] -> (4Z,7Z,10Z,13Z,16Z,19Z)-docosahexaenoyl-CoA [peroxisome] + acetyl-CoA [peroxisome] + H+ [peroxisome] + H2O2 [peroxisome] + NADH [peroxisome] | several | - | ACAA1 and EHHADH and ACOX1 | -
Beta Oxidation of Long Chain Fatty Acid (arm) | CoA + H2O + hexacosanoyl-CoA + NAD+ + O2 -> pmet_FAOXC260240x | peroxisome | - | (ACAA1 and HSD17B4 and ACOX1) or (ACAA1 and EHHADH and ACOX1) | -
Beta Oxidation of Long Chain Fatty Acid (No1) | 1.4172e-06 prot_Q15067 [extracellular] + 1.4172e-06 prot_P09110 [extracellular] + 1.4172e-06 prot_P51659 [extracellular] + pmet_FAOXC260240x [peroxisome] -> acetyl-CoA [peroxisome] + H+ [peroxisome] + H2O2 [peroxisome] + NADH [peroxisome] + tetracosanoyl-CoA [peroxisome] | several | - | ACAA1 and HSD17B4 and ACOX1 | -
Beta Oxidation of Long Chain Fatty Acid (arm) | 2 CoA + 2 H2O + 2 NAD+ + 2 O2 + tetracosanoyl-CoA -> pmet_FAOXC240200x | peroxisome | - | (ACAA1 and HSD17B4 and ACOX1) or (ACAA1 and EHHADH and ACOX1) | -
Beta Oxidation of Long Chain Fatty Acid (No1) | 1.4172e-06 prot_Q15067 [extracellular] + 1.4172e-06 prot_P09110 [extracellular] + 1.4172e-06 prot_P51659 [extracellular] + pmet_FAOXC240200x [peroxisome] -> 2 acetyl-CoA [peroxisome] + eicosanoyl-CoA [peroxisome] + 2 H+ [peroxisome] + 2 H2O2 [peroxisome] + 2 NADH [peroxisome] | several | - | ACAA1 and HSD17B4 and ACOX1 | -
Beta Oxidation of Long Chain Fatty Acid (arm) | CoA + eicosanoyl-CoA + H2O + NAD+ + O2 -> pmet_FAOXC200180x | peroxisome | - | (ACAA1 and HSD17B4 and ACOX1) or (ACAA1 and EHHADH and ACOX1) | -
Beta Oxidation of Long Chain Fatty Acid (No1) | 1.4172e-06 prot_Q15067 [extracellular] + 1.4172e-06 prot_P09110 [extracellular] + 1.4172e-06 prot_P51659 [extracellular] + pmet_FAOXC200180x [peroxisome] -> acetyl-CoA [peroxisome] + H+ [peroxisome] + H2O2 [peroxisome] + NADH [peroxisome] + stearoyl-CoA [peroxisome] | several | - | ACAA1 and HSD17B4 and ACOX1 | -
Beta Oxidation of Long Chain Fatty Acid (arm) | CoA + H2O + NAD+ + O2 + stearoyl-CoA -> pmet_FAOXC180x | peroxisome | - | (ACAA1 and HSD17B4 and ACOX1) or (ACAA1 and EHHADH and ACOX1) | -
Beta Oxidation of Long Chain Fatty Acid (No1) | 1.4172e-06 prot_Q15067 [extracellular] + 1.4172e-06 prot_P09110 [extracellular] + 1.4172e-06 prot_P51659 [extracellular] + pmet_FAOXC180x [peroxisome] -> acetyl-CoA [peroxisome] + H+ [peroxisome] + H2O2 [peroxisome] + NADH [peroxisome] + palmitoyl-CoA [peroxisome] | several | - | ACAA1 and HSD17B4 and ACOX1 | -
Beta Oxidation of Long Chain Fatty Acid (No2) | 1.5288e-07 prot_Q08426 [extracellular] + 1.5288e-07 prot_Q15067 [extracellular] + 1.5288e-07 prot_P09110 [extracellular] + pmet_FAOXC180x [peroxisome] -> acetyl-CoA [peroxisome] + H+ [peroxisome] + H2O2 [peroxisome] + NADH [peroxisome] + palmitoyl-CoA [peroxisome] | several | - | ACAA1 and EHHADH and ACOX1 | -
Beta Oxidation of Long Chain Fatty Acid (No2) | 1.5288e-07 prot_Q08426 [extracellular] + 1.5288e-07 prot_Q15067 [extracellular] + 1.5288e-07 prot_P09110 [extracellular] + pmet_FAOXC200180x [peroxisome] -> acetyl-CoA [peroxisome] + H+ [peroxisome] + H2O2 [peroxisome] + NADH [peroxisome] + stearoyl-CoA [peroxisome] | several | - | ACAA1 and EHHADH and ACOX1 | -
Beta Oxidation of Long Chain Fatty Acid (No2) | 3.0575e-07 prot_Q08426 [extracellular] + 3.0575e-07 prot_Q15067 [extracellular] + 3.0575e-07 prot_P09110 [extracellular] + pmet_FAOXC240200x [peroxisome] -> 2 acetyl-CoA [peroxisome] + eicosanoyl-CoA [peroxisome] + 2 H+ [peroxisome] + 2 H2O2 [peroxisome] + 2 NADH [peroxisome] | several | - | ACAA1 and EHHADH and ACOX1 | -
Fatty Acid Beta Oxidation (C24->C22), Peroxisomal (No1) | CoA [peroxisome] + H2O [peroxisome] + NAD+ [peroxisome] + O2 [peroxisome] + tetracosanoyl-CoA [peroxisome] + 1.5288e-07 prot_Q08426 [extracellular] + 1.5288e-07 prot_Q15067 [extracellular] + 1.5288e-07 prot_P09110 [extracellular] + 1.5288e-07 prot_P51659 [extracellular] -> acetyl-CoA [peroxisome] + docosanoyl-CoA [peroxisome] + H+ [peroxisome] + H2O2 [peroxisome] + NADH [peroxisome] | several | - | ACAA1 and EHHADH and HSD17B4 and ACOX1 | -

Subsystem: Fatty acid oxidation